Cardiolipin Biosynthesis CL(20:3(11Z,14Z,17Z)/16:0/22:6(4Z,7Z,10Z,13Z,16Z,19Z)/18:2(9Z,12Z)) (SMP0681811)

Organism: Rattus norvegicus
Category: Metabolite Pathway / Metabolic

Summary:
Cardiolipin (CL) is an important component of the inner mitochondrial membrane where it constitutes about 20% of the total lipid composition. It is essential for the optimal function of numerous enzymes that are involved in mitochondrial energy metabolism (Wikipedia). Cardiolipin biosynthesis occurs mainly in the mitochondria, but there also exists an alternative synthesis route for CDP-diacylglycerol that takes place in the endoplasmic reticulum. This second route may supplement this pathway. All membrane-localized enzymes are coloured dark green in the image. First, dihydroxyacetone phosphate (or glycerone phosphate) from glycolysis is used by the cytosolic enzyme glycerol-3-phosphate dehydrogenase [NAD(+)] to synthesize sn-glycerol 3-phosphate. Second, the mitochondrial outer membrane enzyme glycerol-3-phosphate acyltransferase esterifies an acyl-group to the sn-1 position of sn-glycerol 3-phosphate to form 1-acyl-sn-glycerol 3-phosphate (lysophosphatidic acid or LPA). Third, the enzyme 1-acyl-sn-glycerol-3-phosphate acyltransferase converts LPA into phosphatidic acid (PA or 1,2-diacyl-sn-glycerol 3-phosphate) by esterifying an acyl-group to the sn-2 position of the glycerol backbone. PA is then transferred to the inner mitochondrial membrane to continue cardiolipin synthesis. Fourth, magnesium-dependent phosphatidate cytidylyltransferase catalyzes the conversion of PA into CDP-diacylglycerol. Fifth, CDP-diacylglycerol--glycerol-3-phosphate 3-phosphatidyltransferase synthesizes phosphatidylglycerophosphate (PGP). Sixth, phosphatidylglycerophosphatase and protein-tyrosine phosphatase dephosphorylates PGP to form phosphatidylglycerol (PG). Last, cardiolipin synthase catalyzes the synthesis of cardiolipin by transferring a phosphatidyl group from a second CDP-diacylglycerol to PG. It requires a divalent metal cation cofactor.

References:
PMID 15057822, PMID 22673903, PMID 15489334, PMID 15632090